Biotin metabolism in Acetobacter pasteurianus IFO 3283-32
Subsystem of Path2Models BMID000000141769, a genome-scale metabolic model of Acetobacter pasteurianus IFO 3283-32. It holds 16 reactions and 12 genes.
The model assigns no subsystems; reactions are grouped by the KEGG pathway of their KEGG reaction, so a group may be only a fragment of its pathway. Arrows are two-way because the pipeline did not curate directions.

1. Biotinyl-5'-AMP:apo-[carboxylase] ligase (AMP-forming), EC 6.3.4.10, 6.3.4.11, 6.3.4.15, 6.3.4.9
   H(+) + AMP + Holo-[carboxylase] <=> biotinyl-5'-AMP + Apo-[carboxylase]  (intracellular)
   Genes: APA32_16300
   KEGG R05145

2. biotin:CoA ligase (AMP-forming), EC 6.2.1.11, 6.3.4.10, 6.3.4.11, 6.3.4.15, 6.3.4.9
   H(+) + ATP + biotin <=> diphosphate(3-) + biotinyl-5'-AMP  (intracellular)
   Genes: APA32_16300
   KEGG R01074

3. dethiobiotin:sulfur sulfurtransferase, EC 2.8.1.6
   2 H(+) + dethiobiotin(1-) + 2 S-adenosyl-L-methionine + 2 e(-) + a sulfur acceptor <=> biotin + 2 5'-deoxyadenosine + 2 L-methionine zwitterion  (intracellular)
   Genes: APA32_11590
   KEGG R01078

4. 7,8-Diaminononanoate:carbon-dioxide cyclo-ligase, EC 6.3.3.3
   3 H(+) + dethiobiotin(1-) + ADP + phosphate <=> 7,8-diaminononanoate cation + CO(2) + ATP  (intracellular)
   Genes: APA32_10930
   KEGG R03182

5. 6-Carboxyhexanoyl-CoA:L-alanine C-carboxyhexanoyltransferase (decarboxylating), EC 2.3.1.47
   H(+) + L-alanine zwitterion + pimeloyl-CoA(5-) <=> 8-amino-7-oxononanoic acid zwitterion + CoA + CO(2)  (intracellular)
   Genes: APA32_10910 or APA32_16060
   KEGG R03210

6. S-Adenosyl-L-methionine:8-amino-7-oxononanoate aminotransferase, EC 2.6.1.62
   8-amino-7-oxononanoic acid zwitterion + S-adenosyl-L-methionine <=> 7,8-diaminononanoate cation + S-adenosyl-4-methylthio-2-oxobutanoate  (intracellular)
   Genes: APA32_10900
   KEGG R03231

7. RXN-11484.c, EC 2.3.1.47
   8-amino-7-oxononanoic acid zwitterion + CO(2) + holo-[acyl-carrier protein] <=> Pimelyl-[acyl-carrier protein] + L-alanine zwitterion  (intracellular)
   Genes: APA32_10910 or APA32_16060
   KEGG R10124

8. pimelyl-[acyl-carrier protein] methyl ester hydrolase, EC 3.1.1.85
   Pimelyl-[acyl-carrier protein] + methanol <=> Pimelyl-[acyl-carrier protein] methyl ester + H2O  (intracellular)
   Genes: APA32_10920
   KEGG R09725

9. pimelyl-[acyl-carrier protein]-methyl-ester:NADP+ oxidoreductase, EC 1.3.1.10
   H(+) + NADPH + Enoylpimeloyl-[acp] methyl ester <=> Pimelyl-[acyl-carrier protein] methyl ester + NADP(+)  (intracellular)
   Genes: APA32_11520
   KEGG R10122

10. 3-hydroxyglutaryl-[acp]-methyl-ester:NADP+ oxidoreductase, EC 1.1.1.100
   H(+) + NADPH + 3-Ketoglutaryl-[acp] methyl ester <=> NADP(+) + 3-Hydroxyglutaryl-[acp] methyl ester  (intracellular)
   Genes: APA32_11750 or APA32_22030
   KEGG R10116

11. 3-hydroxyglutaryl-[acp]-methyl-ester hydro-lyase, EC 4.2.1.59
   H2O + Enoylglutaryl-[acp] methyl ester <=> 3-Hydroxyglutaryl-[acp] methyl ester  (intracellular)
   Genes: APA32_06590
   KEGG R10117

12. glutaryl-[acp]-methyl-ester:NADP+ oxidoreductase, EC 1.3.1.10
   H(+) + NADPH + Enoylglutaryl-[acp] methyl ester <=> NADP(+) + Glutaryl-[acp] methyl ester  (intracellular)
   Genes: APA32_11520
   KEGG R10118

13. glutaryl-[acp]-methyl-ester:malonyl-[acyl-carrier protein] C-acyltransferase (decarboxylating), EC 2.3.1.179, 2.3.1.41
   CO(2) + holo-[acyl-carrier protein] + 3-Ketopimeloyl-[acp] methyl ester <=> carboxyacetyl-[acyl-carrier protein] + Glutaryl-[acp] methyl ester  (intracellular)
   Genes: APA32_11730
   KEGG R10119

14. malonyl-[acyl-carrier protein]-methyl-ester:malonyl-[acyl-carrier protein] C-acyltransferase, EC 2.3.1.179, 2.3.1.41
   CO(2) + holo-[acyl-carrier protein] + 3-Ketoglutaryl-[acp] methyl ester <=> carboxyacetyl-[acyl-carrier protein] + Malonyl-[acp] methyl ester  (intracellular)
   Genes: APA32_11730
   KEGG R10115

15. 3-hydroxypimeloyl-[acp]-methyl-ester:NADP+ oxidoreductase, EC 1.1.1.100
   H(+) + NADPH + 3-Ketopimeloyl-[acp] methyl ester <=> NADP(+) + 3-Hydroxypimeloyl-[acp] methyl ester  (intracellular)
   Genes: APA32_11750 or APA32_22030
   KEGG R10120

16. 3-hydroxypimeloyl-[acp]-methyl-ester hydro-lyase, EC 4.2.1.59
   H2O + Enoylpimeloyl-[acp] methyl ester <=> 3-Hydroxypimeloyl-[acp] methyl ester  (intracellular)
   Genes: APA32_06590
   KEGG R10121

Genes: APA32_16300, APA32_11590, APA32_10930, APA32_10900, APA32_10910, APA32_16060, APA32_10920, APA32_11750, APA32_22030, APA32_06590, APA32_11520, APA32_11730